One subsystem of UTI89 (AuReMe/MeneVal), a genome-scale metabolic model of an organism or community that the file does not name: 3 reactions and 2 genes.

1. Ornithine--oxo-glutarate aminotransferase
   L-ornithine + 2-oxoglutarate ⇌ L-glutamate + L-glutamate-5-semialdehyde  (cytosol)
   Genes: UTI89_C3511

2. L-glutamate 5-semialdehyde dehydratase (spontaneous)
   H+ + H2O + (S)-1-pyrroline-5-carboxylate ⇌ L-glutamate-5-semialdehyde  (cytosol)

3. pyrroline-5-carboxylate reductase
   (S)-1-pyrroline-5-carboxylate + NAD(P)H + 2 H+ → L-proline + NAD(P)+  (cytosol)
   Genes: UTI89_C0405

Genes: UTI89_C3511, UTI89_C0405

Subsystem: L-arginine degradation VI (arginase 2 pathway)